De Novo Triacylglycerol Biosynthesis TG(14:0/18:1(9Z)/20:4(5Z,8Z,11Z,14Z)) (SMP0016481, PW017356)

Organism: Homo sapiens
Category: Metabolic

Summary:
A triglyceride (TG, triacylglycerol, TAG, or triacylglyceride) is an ester derived from glycerol and three fatty acids. Triglycerides are the main constituents of body fat in humans and other animals, as well as vegetable fat. They are also present in the blood to enable the bidirectional transference of adipose fat and blood glucose from the liver, and are a major component of human skin oils. (Wikipedia) De novo biosynthesis of triglycerides is also known as the phosphatidic acid pathway, and it is mainly associated with the liver and adipose tissue. All membrane-localized enzymes are coloured dark green in the image. First, dihydroxyacetone phosphate (or glycerone phosphate) from glycolysis is used by the cytosolic enzyme glycerol-3-phosphate dehydrogenase [NAD(+)] to synthesize sn-glycerol 3-phosphate. Second, the mitochondrial outer membrane enzyme glycerol-3-phosphate acyltransferase esterifies an acyl-group to the sn-1 position of sn-glycerol 3-phosphate to form 1-acyl-sn-glycerol 3-phosphate (lysophosphatidic acid or LPA). The next three steps are localized to the endoplasmic reticulum membrane. The enzyme 1-acyl-sn-glycerol-3-phosphate acyltransferase converts LPA into phosphatidic acid (1,2-diacyl-sn-glycerol 3-phosphate) by esterifying an acyl-group to the sn-2 position of the glycerol backbone. Next, magnesium-dependent phosphatidate phosphatase catalyzes the conversion of phosphatidic acid into diacylglycerol. Last, the enzyme diacylglycerol O-acyltransferase synthesizes triacylglycerol from diacylglycerol and a fatty acyl-CoA.

Steps:
1. NADH + Dihydroxyacetone phosphate + Hydrogen Ion => NAD + Glycerol 3-phosphate; catalysed by Glycerol-3-phosphate dehydrogenase [NAD(+)], cytoplasmic (GPD1)
2. Tetradecanoyl-CoA + Glycerol 3-phosphate => Coenzyme A + LPA(14:0/0:0); catalysed by Glycerol-3-phosphate acyltransferase 1, mitochondrial (GPAM)
3. Oleoyl-CoA + LPA(14:0/0:0) => Coenzyme A + PA(14:0/18:1(9Z)); catalysed by 1-acyl-sn-glycerol-3-phosphate acyltransferase alpha (AGPAT1)
4. Water + PA(14:0/18:1(9Z)) => DG(14:0/18:1(9Z)/0:0) + Phosphate; catalysed by Phosphatidate phosphatase LPIN1 (LPIN1)
5. DG(14:0/18:1(9Z)/0:0) + Arachidonyl-CoA => Coenzyme A + TG(14:0/18:1(9Z)/20:4(5Z,8Z,11Z,14Z)); catalysed by Diacylglycerol O-acyltransferase 1 (DGAT1)

Linked pathways:
Glycolysis via Dihydroxyacetone phosphate

Proteins:
Glycerol-3-phosphate acyltransferase 1, mitochondrial (GPAM, Q9HCL2); Glycerol-3-phosphate dehydrogenase [NAD(+)], cytoplasmic (GPD1, P21695); 1-acyl-sn-glycerol-3-phosphate acyltransferase alpha (AGPAT1, Q99943); Diacylglycerol O-acyltransferase 1 (DGAT1, O75907); Phosphatidate phosphatase LPIN1 (LPIN1, Q14693)

Metabolites:
Arachidonyl-CoA; Coenzyme A; DG(14:0/18:1(9Z)/0:0); Dihydroxyacetone phosphate; Glycerol 3-phosphate; Hydrogen Ion; LPA(14:0/0:0); NAD; NADH; Oleoyl-CoA; PA(14:0/18:1(9Z)); Phosphate; TG(14:0/18:1(9Z)/20:4(5Z,8Z,11Z,14Z)); Tetradecanoyl-CoA; Water

References:
PMID 18238778, PMID 21873652, PMID 16214399, PMID 8944226, PMID 24549054, PMID 7772607, PMID 14702039, PMID 17974005